One subsystem of 2702.502 (emmamglass/bacterialvaginosis_interactions), a genome-scale metabolic model of Gardnerella vaginalis: 7 reactions and 7 genes.
The model file names no subsystems; reactions are grouped by the subsystem or pathway that their identifiers have in BiGG, VMH, KEGG or MetaCyc, so a group may be only a fragment of its pathway.
The model names genes by KEGG entries, such as phau:PH4a_17015. These are probably homologs, not this organism's own genes.

1. Ribokinase, EC 2.7.1.15
   ATP + D-Ribose <=> ribose-5-phosphate + ADP + H+  (cytosol)
   Genes: phau:PH4a_17015 or svi:Svir_18020

2. 5-phosphoribose isomerase, EC 5.3.1.6
   ribose-5-phosphate <=> D-Ribulose5-phosphate  (cytosol)
   Genes: gva:HMPREF0424_0296

3. Erythrose-4-Phosphate Epimerase, EC 5.1.3.1
   D-Ribulose5-phosphate <=> D-Xylulose5-phosphate  (cytosol)
   Genes: gva:HMPREF0424_0803

4. Sedoheptulose-7-Phosphate:D-Glyceraldehyde-3-Phosphate Glycolaldehyde Transferase, EC 2.2.1.1
   Sedoheptulose7-phosphate + Glyceraldehyde3-phosphate <=> ribose-5-phosphate + D-Xylulose5-phosphate  (cytosol)

5. 5-phosphoribose pyrophosphorylase, EC 2.7.6.1
   ATP + ribose-5-phosphate <=> AMP + H+ + PRPP  (cytosol)
   Genes: gva:HMPREF0424_1015

6. Deoxyribokinase, EC 2.7.1.15
   deoxyribose-5-phosphate + ADP + H+ <=> Thyminose + ATP  (cytosol)
   Genes: phau:PH4a_17015 or svi:Svir_18020

7. Phosphoglucomutase, EC 5.4.2.2, 5.4.2.7
   Ribose 1-phosphate <=> alpha-D-Ribose 5-phosphate  (cytosol)
   Genes: gvg:HMPREF0421_20388 or scou:SCORR_v1c07590

Subsystem: Pentose phosphate pathway